Sulfur relay system - Cutibacterium acnes C1
KEGG pathway pacc04122
Organism: Cutibacterium acnes C1 (Prokaryotes > Bacteria > Actinomycetota > Cutibacterium)
Projected from a reference pathway through KEGG orthologs, so not all of it need apply to this organism.
Class: Genetic Information Processing > Folding, sorting and degradation

Ubiquitin and ubiquitin-like proteins (Ubls) are signalling messengers that control many cellular functions, such as cell proliferation, apoptosis, and DNA repair. It is suggested that Ub-protein modification evolved from prokaryotic sulfurtransfer systems. Molybdenum cofactor (Moco) and thiamin are sulfur-containing cofactors whose biosynthesis includes a key sulfur transfer step that uses unique sulfur carrier proteins, MoaD and ThiS. Ubiquitin, MoaD, and ThiS are all structurally related proteins whose C-termini are activated through adenylation by homologous E1-like enzymes. s2T biosynthesis may share similar chemistry with Moco and thiamin synthesis. In Saccharomyces cerevisiae, Urm1 and Uba4 function as part of a ubl protein conjugation system, though they have sequence homology to bacterial sulfur-transfer enzymes and the ability to function in sulfur transfer.

## Interactions and regulation (reference wiring, genes placed by orthology)
PAC1_02575 [moaD] binds PAC1_02680 [moeB].
PAC1_02575 [moaD] activates PAC1_02570 [MOCS2B].
PAC1_05845 [iscS] activates PAC1_02680 [moeB].

## Genes
PAC1_05845: aminotransferase, class V [K04487; EC 2.8.1.7]
mnmA (PAC1_05850): tRNA-specific 2-thiouridylase MnmA [K00566; EC 2.8.1.13]
PAC1_02570: molybdopterin converting factor subunit 2 [K03635; EC 2.8.1.12]
moaA (PAC1_02580): molybdenum cofactor biosynthesis protein [K03639; EC 4.1.99.22]
PAC1_02575: ThiS family protein [K03636]
PAC1_02680: molybdopterin biosynthesis protein MoeB [K21029; EC 2.7.7.80]
PAC1_02560: molybdenum cofactor biosynthesis protein [K03637; EC 4.6.1.17]
